One subsystem of AGORA2 Escherichia coli KTE165, a genome-scale metabolic model of Escherichia coli KTE165, version 2.01: 17 reactions and 26 genes.

reaction | equation | compartment | EC | gene rule | PMID
5aizc decarboxylase | 5-amino-1-(5-phospho-D-ribosyl)imidazole-4-carboxylate + H+ → 5-amino-1-(5-phospho-D-ribosyl)imidazole + CO2 | cytosol | 4.1.1.21 | (A31K_RS10160 and A31K_RS10165) or A31K_RS10165 or A31K_RS10160 | -
5-Hydroxyisourate amidohydrolase | 5-Hydroxyisourate + H2O ⇌ 5-Hydroxy-2-oxo-4-ureido-2,5-dihydro-1H-imidazole-5-carboxylate + H+ | cytosol | - | WP_000126543.1 or A31K_RS07450 | -
Adenosine Deaminase | Adenosine + H2O + H+ → Inosine + Ammonium | cytosol | 3.5.4.4 | WP_000567530.1 or A31K_RS05115 | -
Purine-Nucleoside Phosphorylase (Inosine) | Inosine + phosphate ⇌ Hypoxanthine + alpha-D-Ribose 1-phosphate | cytosol | 2.4.2.1, 2.4.2.15 | A31K_RS12780 or A31K_RS00845 or (WP_001607832.1 or WP_000224879.1) | -
Purine-Nucleoside Phosphorylase (Deoxyinosine) | Deoxyinosine + phosphate ⇌ 2-Deoxy-D-ribose 1-phosphate + Hypoxanthine | cytosol | 2.4.2.1, 2.4.2.4 | A31K_RS12780 or A31K_RS00845 or (WP_001607832.1 or WP_000224879.1) | -
Purine-Nucleoside Phosphorylase (Deoxyadenosine) | 2-deoxyadenosine + phosphate ⇌ 2-Deoxy-D-ribose 1-phosphate + Adenine | cytosol | 2.4.2.1 | A31K_RS12780 or A31K_RS00845 or (WP_000224879.1 or WP_001607832.1) | -
Purine-Nucleoside Phosphorylase (Deoxyguanosine) | Deoxyguanosine + phosphate ⇌ 2-Deoxy-D-ribose 1-phosphate + Guanine | cytosol | 2.4.2.1, 2.4.2.4 | A31K_RS12780 or A31K_RS00845 or (WP_001607832.1 or WP_000224879.1) | -
Guanine Deaminase | Guanine + H2O + H+ → Ammonium + Xanthine | cytosol | 3.5.4.3 | (A31K_RS20525 or WP_001295158.1) or (WP_000567530.1 or A31K_RS05115) | -
Xanthine phosphoribosyltransferase, reversible | Diphosphate + Xanthosine 5-phosphate ⇌ 5-Phospho-alpha-D-ribose 1-diphosphate + Xanthine | cytosol | 2.4.2.22, 2.4.2.8 | A31K_RS12040 or A31K_RS11260 or WP_001291991.1 | -
Xanthine:NAD+ Oxidoreductase | H2O + NAD+ + Xanthine → H+ + NADH + Urate | cytosol | 1.17.1.4 | A31K_RS20605 and A31K_RS20600 and A31K_RS20610 | -
Purine-Nucleoside Phosphorylase (Guanosine) | Guanosine + phosphate ⇌ Guanine + alpha-D-Ribose 1-phosphate | cytosol | 2.4.2.1, 2.4.2.15 | A31K_RS12780 or A31K_RS00845 or (WP_000224879.1 or WP_001607832.1) | -
Purine nucleoside:orthophosphate ribosyltransferase | Nebularine + phosphate ⇌ Purine + alpha-D-Ribose 1-phosphate | cytosol | - | WP_001607832.1 or WP_000224879.1 | -
adenosine hydrolase | Adenosine + H2O → Adenine + D-ribose | cytosol | 3.2.2.8 | A31K_RS01970 or A31K_RS12550 | -
allantoinase | Allantoin + H2O → allantoate + H+ | cytosol | 3.5.2.5 | A31K_RS10215 | -
5-Nucleotidase (IMP) | H2O + IMP → Inosine + phosphate | cytosol | 3.1.3.5, 3.1.3.99 | A31K_RS10365 or A31K_RS15020 | -
ureidoglycolate dehydrogenase | NAD+ + (-)-Ureidoglycolate → H+ + NADH + Oxalureate | cytosol | 1.1.1.154 | (A31K_RS10190 or WP_000703882.1 or WP_001606158.1) or (WP_001606158.1 or A31K_RS10190 or WP_000703882.1) | -
(S)-urdglyc[c]:nad[c]P+ oxidoreductase | NADP+ + (-)-Ureidoglycolate ⇌ H+ + NADPH + Oxalureate | cytosol | 1.1.1.154 | (WP_001606158.1 or A31K_RS10190 or WP_000703882.1) or (WP_000703882.1 or A31K_RS10190 or WP_001606158.1) | -

Subsystem: Purine catabolism